Cardiolipin Biosynthesis CL(13:0/13:0/20:0/i-20:0) (SMP0665708)

Organism: Rattus norvegicus
Category: Metabolite Pathway / Metabolic
Propagated by homology from SMP0225204

Description:
Cardiolipin (CL) is an important component of the inner mitochondrial membrane where it constitutes about 20% of the total lipid composition. It is essential for the optimal function of numerous enzymes that are involved in mitochondrial energy metabolism (Wikipedia). Cardiolipin biosynthesis occurs mainly in the mitochondria, but there also exists an alternative synthesis route for CDP-diacylglycerol that takes place in the endoplasmic reticulum. This second route may supplement this pathway. All membrane-localized enzymes are coloured dark green in the image. First, dihydroxyacetone phosphate (or glycerone phosphate) from glycolysis is used by the cytosolic enzyme glycerol-3-phosphate dehydrogenase [NAD(+)] to synthesize sn-glycerol 3-phosphate. Second, the mitochondrial outer membrane enzyme glycerol-3-phosphate acyltransferase esterifies an acyl-group to the sn-1 position of sn-glycerol 3-phosphate to form 1-acyl-sn-glycerol 3-phosphate (lysophosphatidic acid or LPA). Third, the enzyme 1-acyl-sn-glycerol-3-phosphate acyltransferase converts LPA into phosphatidic acid (PA or 1,2-diacyl-sn-glycerol 3-phosphate) by esterifying an acyl-group to the sn-2 position of the glycerol backbone. PA is then transferred to the inner mitochondrial membrane to continue cardiolipin synthesis. Fourth, magnesium-dependent phosphatidate cytidylyltransferase catalyzes the conversion of PA into CDP-diacylglycerol. Fifth, CDP-diacylglycerol--glycerol-3-phosphate 3-phosphatidyltransferase synthesizes phosphatidylglycerophosphate (PGP). Sixth, phosphatidylglycerophosphatase and protein-tyrosine phosphatase dephosphorylates PGP to form phosphatidylglycerol (PG). Last, cardiolipin synthase catalyzes the synthesis of cardiolipin by transferring a phosphatidyl group from a second CDP-diacylglycerol to PG. It requires a divalent metal cation cofactor.

References:
PMID 15057822, PMID 22673903, PMID 15489334, PMID 15632090